Rhodosporidium toruloides-GEM_v1.3.0 (SysBioChalmers/MESBcourse): Fatty acid metabolism (part 2 of 2)
Organism: Rhodotorula toruloides NP11
118 reactions and 15 genes.
The model file names no subsystems; reactions are grouped by the subsystem or pathway that their identifiers have in BiGG, VMH, KEGG or MetaCyc, so a group may be only a fragment of its pathway.

- 0.549699 prot_M7XIX2 [cytoplasm] + H2O [endoplasmic reticulum membrane] + trans-docos-2-enoyl-CoA [endoplasmic reticulum membrane] -> 3-hydroxydocosanoyl-CoA [endoplasmic reticulum membrane]. B-hydroxyacyl-CoA dehydratase (trans-docos-2-enoyl-CoA) (reversible) (EC 4.2.1.134), encoded by RHTO_03657. Rhea 39187; MetaNetX MNXR103456. Included by getModelFromHomology
- 5.33936 prot_M7WDE2 [cytoplasm] + H+ [endoplasmic reticulum membrane] + NADPH [endoplasmic reticulum membrane] + trans-docos-2-enoyl-CoA [endoplasmic reticulum membrane] -> docosanoyl-CoA [endoplasmic reticulum membrane] + NADP(+) [endoplasmic reticulum membrane]. trans-2-enoyl-CoA reductase (n-C22:0CoA) (EC 1.3.1.93), encoded by RHTO_05958. Rhea 39191; MetaNetX MNXR103457. Included by getModelFromHomology
- 2.9806 prot_M7XAE2 [cytoplasm] + malonyl-CoA [endoplasmic reticulum membrane] + H+ [endoplasmic reticulum membrane] + docosanoyl-CoA [endoplasmic reticulum membrane] -> CO2 [endoplasmic reticulum membrane] + CoA [endoplasmic reticulum membrane] + 3-oxotetracosanoyl-CoA [endoplasmic reticulum membrane]. elongase II or III (3-oxotetracosanoyl-CoA) (EC 2.3.1.199), encoded by RHTO_02657. Rhea 36507; MetaNetX MNXR103458. Included by getModelFromHomology
- 6.91589 prot_M7WLV7 [cytoplasm] + H+ [endoplasmic reticulum membrane] + 3-oxotetracosanoyl-CoA [endoplasmic reticulum membrane] + NADPH [endoplasmic reticulum membrane] -> NADP(+) [endoplasmic reticulum membrane] + 3-hydroxytetracosanoyl-CoA [endoplasmic reticulum membrane]. B-ketoacyl-CoA reductase (3-hydroxytetracosanoyl-CoA) (EC 1.1.1.330), encoded by RHTO_05562. Rhea 39195; MetaNetX MNXR118005. Included by getModelFromHomology
- 0.487997 prot_M7XIX2 [cytoplasm] + 3-hydroxytetracosanoyl-CoA [endoplasmic reticulum membrane] -> H2O [endoplasmic reticulum membrane] + trans-tetracos-2-enoyl-CoA [endoplasmic reticulum membrane]. B-hydroxyacyl-CoA dehydratase (trans-tetracos-2-enoyl-CoA) (EC 4.2.1.134), encoded by RHTO_03657. MetaNetX MNXR138742. Included by getModelFromHomology
- 1.98977e-06 prot_M7XIX2 [cytoplasm] + H2O [endoplasmic reticulum membrane] + trans-tetracos-2-enoyl-CoA [endoplasmic reticulum membrane] -> 3-hydroxytetracosanoyl-CoA [endoplasmic reticulum membrane]. B-hydroxyacyl-CoA dehydratase (trans-tetracos-2-enoyl-CoA) (reversible) (EC 4.2.1.134), encoded by RHTO_03657. MetaNetX MNXR138742. Included by getModelFromHomology
- 0.00114663 prot_M7WDE2 [cytoplasm] + H+ [endoplasmic reticulum membrane] + NADPH [endoplasmic reticulum membrane] + trans-tetracos-2-enoyl-CoA [endoplasmic reticulum membrane] -> tetracosanoyl-CoA [endoplasmic reticulum membrane] + NADP(+) [endoplasmic reticulum membrane]. trans-2-enoyl-CoA reductase (n-C24:0CoA) (EC 1.3.1.93), encoded by RHTO_05958. Included by getModelFromHomology
- 3.1519 prot_M7XAE2 [cytoplasm] + malonyl-CoA [endoplasmic reticulum membrane] + H+ [endoplasmic reticulum membrane] + tetracosanoyl-CoA [endoplasmic reticulum membrane] -> CO2 [endoplasmic reticulum membrane] + CoA [endoplasmic reticulum membrane] + 3-oxohexacosanoyl-CoA [endoplasmic reticulum membrane]. elongase III (3-oxohexacosanoyl-CoA) (EC 2.3.1.199), encoded by RHTO_02657. Rhea 36515; MetaNetX MNXR118002. Included by getModelFromHomology
- 6.98819 prot_M7WLV7 [cytoplasm] + H+ [endoplasmic reticulum membrane] + 3-oxohexacosanoyl-CoA [endoplasmic reticulum membrane] + NADPH [endoplasmic reticulum membrane] -> NADP(+) [endoplasmic reticulum membrane] + (S)-3-hydroxyhexacosanoyl-CoA [endoplasmic reticulum membrane]. B-ketoacyl-CoA reductase ((S)-3-hydroxyhexacosanoyl-CoA) (EC 1.1.1.330), encoded by RHTO_05562. Included by getModelFromHomology
- 0.495386 prot_M7XIX2 [cytoplasm] + (S)-3-hydroxyhexacosanoyl-CoA [endoplasmic reticulum membrane] -> H2O [endoplasmic reticulum membrane] + trans-hexacos-2-enoyl-CoA [endoplasmic reticulum membrane]. B-hydroxyacyl-CoA dehydratase (trans-hexacos-2-enoyl-CoA) (EC 4.2.1.134), encoded by RHTO_03657. Included by getModelFromHomology
- 0.463861 prot_M7XIX2 [cytoplasm] + H2O [endoplasmic reticulum membrane] + trans-hexacos-2-enoyl-CoA [endoplasmic reticulum membrane] -> (S)-3-hydroxyhexacosanoyl-CoA [endoplasmic reticulum membrane]. B-hydroxyacyl-CoA dehydratase (trans-hexacos-2-enoyl-CoA) (reversible) (EC 4.2.1.134), encoded by RHTO_03657. Included by getModelFromHomology
- 4.18677 prot_M7WDE2 [cytoplasm] + H+ [endoplasmic reticulum membrane] + NADPH [endoplasmic reticulum membrane] + trans-hexacos-2-enoyl-CoA [endoplasmic reticulum membrane] -> NADP(+) [endoplasmic reticulum membrane] + hexacosanoyl-CoA [endoplasmic reticulum membrane]. trans-2-enoyl-CoA reductase (n-C26:0CoA) (EC 1.3.1.93), encoded by RHTO_05958. Rhea 39215; MetaNetX MNXR118013. Included by getModelFromHomology
- 48.2921 prot_M7XI95 [cytoplasm] + H+ [endoplasmic reticulum membrane] + stearoyl-CoA [endoplasmic reticulum membrane] + oxygen [endoplasmic reticulum membrane] + NADH [endoplasmic reticulum membrane] -> 2 H2O [endoplasmic reticulum membrane] + NAD [endoplasmic reticulum membrane] + oleoyl-CoA [endoplasmic reticulum membrane]. stearoyl-CoA desaturase (n-C18:0CoA -> n-C18:1CoA), ER membrane (EC 1.14.19.1), encoded by RHTO_03911. MetaNetX MNXR131588. Included by getModelFromHomology
- 33.8044 prot_M7XI95 [cytoplasm] + H+ [endoplasmic reticulum membrane] + palmitoyl-CoA [endoplasmic reticulum membrane] + oxygen [endoplasmic reticulum membrane] + NADH [endoplasmic reticulum membrane] -> 2 H2O [endoplasmic reticulum membrane] + palmitoleoyl-CoA(4-) [endoplasmic reticulum membrane] + NAD [endoplasmic reticulum membrane]. palmitoyl-CoA desaturase (n-C16:0CoA -> n-C16:1CoA), ER membrane (EC 1.14.19.1), encoded by RHTO_03911. Included by getModelFromHomology
- 0.29083 prot_M7WHA9 [cytoplasm] + oxygen [peroxisome] + palmitoleoyl-CoA(4-) [peroxisome] -> hydrogen peroxide [peroxisome] + trans-2,cis-9-hexadecadienoyl-CoA [peroxisome]. acyl-CoA oxidase (palmitoleoyl-CoA) (EC 1.3.3.6), encoded by RHTO_03890. Included by getModelFromHomology
- 0.29083 prot_M7WHA9 [cytoplasm] + oleoyl-CoA [peroxisome] + oxygen [peroxisome] -> hydrogen peroxide [peroxisome] + trans-2,cis-9-octadecadienoyl-CoA [peroxisome]. acyl-CoA oxidase (oleoyl-CoA) (EC 1.3.3.6), encoded by RHTO_03890. Included by getModelFromHomology
- 0.83277 prot_M7WZ16 [cytoplasm] + CoA [peroxisome] + acetoacetyl-CoA [peroxisome] -> 2 acetyl-CoA [peroxisome]. acetyl-CoA C-acyltransferase (acetyl-CoA) (EC 2.3.1.16), encoded by RHTO_00300. Rhea 21036; KEGG R00238; MetaNetX MNXR95194. Included by getModelFromHomology
- 0.823292 prot_M7X456 [cytoplasm] + CoA [peroxisome] + acetoacetyl-CoA [peroxisome] -> 2 acetyl-CoA [peroxisome]. acetyl-CoA C-acyltransferase (acetyl-CoA) (EC 2.3.1.16), encoded by RHTO_02848. Rhea 21036; KEGG R00238; MetaNetX MNXR95194. Included by getModelFromHomology
- 0.824099 prot_M7XHL1 [cytoplasm] + CoA [peroxisome] + acetoacetyl-CoA [peroxisome] -> 2 acetyl-CoA [peroxisome]. acetyl-CoA C-acyltransferase (acetyl-CoA) (EC 2.3.1.16), encoded by RHTO_07118. Rhea 21036; KEGG R00238; MetaNetX MNXR95194. Included by getModelFromHomology
- 0.83277 prot_M7WZ16 [cytoplasm] + CoA [peroxisome] + 3-oxohexanoyl-CoA [peroxisome] -> acetyl-CoA [peroxisome] + butanoyl-CoA [peroxisome]. acetyl-CoA C-acyltransferase (butanoyl-CoA) (EC 2.3.1.16), encoded by RHTO_00300. Rhea 31111; KEGG R01177; MetaNetX MNXR95196. Included by getModelFromHomology
- 0.29083 prot_M7WHA9 [cytoplasm] + oxygen [peroxisome] + butanoyl-CoA [peroxisome] -> hydrogen peroxide [peroxisome] + but-2-enoyl-CoA [peroxisome]. acyl-CoA oxidase (butanoyl-CoA) (EC 1.3.3.6), encoded by RHTO_03890. Rhea 41964; MetaNetX MNXR127857. Included by getModelFromHomology
- 0.823292 prot_M7X456 [cytoplasm] + CoA [peroxisome] + 3-oxohexanoyl-CoA [peroxisome] -> acetyl-CoA [peroxisome] + butanoyl-CoA [peroxisome]. acetyl-CoA C-acyltransferase (butanoyl-CoA) (EC 2.3.1.16), encoded by RHTO_02848. Rhea 31111; KEGG R01177; MetaNetX MNXR95196. Included by getModelFromHomology
- 0.824099 prot_M7XHL1 [cytoplasm] + CoA [peroxisome] + 3-oxohexanoyl-CoA [peroxisome] -> acetyl-CoA [peroxisome] + butanoyl-CoA [peroxisome]. acetyl-CoA C-acyltransferase (butanoyl-CoA) (EC 2.3.1.16), encoded by RHTO_07118. Rhea 31111; KEGG R01177; MetaNetX MNXR95196. Included by getModelFromHomology
- 0.83277 prot_M7WZ16 [cytoplasm] + CoA [peroxisome] + 3-oxooctanoyl-CoA [peroxisome] -> acetyl-CoA [peroxisome] + hexanoyl-CoA [peroxisome]. acetyl-CoA C-acyltransferase (hexanoyl-CoA) (EC 2.3.1.16), encoded by RHTO_00300. Rhea 31203; KEGG R04747; MetaNetX MNXR109092. Included by getModelFromHomology
- 2.64083 prot_M7WHA9 [cytoplasm] + oxygen [peroxisome] + hexanoyl-CoA [peroxisome] -> hydrogen peroxide [peroxisome] + trans-hex-2-enoyl-CoA [peroxisome]. acyl-CoA oxidase (hexanoyl-CoA) (EC 1.3.3.6), encoded by RHTO_03890. Rhea 40311; MetaNetX MNXR127546. Included by getModelFromHomology
- 0.823292 prot_M7X456 [cytoplasm] + CoA [peroxisome] + 3-oxooctanoyl-CoA [peroxisome] -> acetyl-CoA [peroxisome] + hexanoyl-CoA [peroxisome]. acetyl-CoA C-acyltransferase (hexanoyl-CoA) (EC 2.3.1.16), encoded by RHTO_02848. Rhea 31203; KEGG R04747; MetaNetX MNXR109092. Included by getModelFromHomology
- 0.824099 prot_M7XHL1 [cytoplasm] + CoA [peroxisome] + 3-oxooctanoyl-CoA [peroxisome] -> acetyl-CoA [peroxisome] + hexanoyl-CoA [peroxisome]. acetyl-CoA C-acyltransferase (hexanoyl-CoA) (EC 2.3.1.16), encoded by RHTO_07118. Rhea 31203; KEGG R04747; MetaNetX MNXR109092. Included by getModelFromHomology
- 0.83277 prot_M7WZ16 [cytoplasm] + CoA [peroxisome] + 3-oxoicosanoyl-CoA [peroxisome] -> acetyl-CoA [peroxisome] + stearoyl-CoA [peroxisome]. acetyl-CoA C-acyltransferase (stearoyl-CoA) (EC 2.3.1.16), encoded by RHTO_00300. Included by getModelFromHomology
- 0.29083 prot_M7WHA9 [cytoplasm] + oxygen [peroxisome] + stearoyl-CoA [peroxisome] -> hydrogen peroxide [peroxisome] + trans-octadec-2-enoyl-CoA [peroxisome]. acyl-CoA oxidase (octadecanoyl-CoA) (EC 1.3.3.6), encoded by RHTO_03890. Rhea 38971; MetaNetX MNXR95368. Included by getModelFromHomology
- 0.823292 prot_M7X456 [cytoplasm] + CoA [peroxisome] + 3-oxoicosanoyl-CoA [peroxisome] -> acetyl-CoA [peroxisome] + stearoyl-CoA [peroxisome]. acetyl-CoA C-acyltransferase (stearoyl-CoA) (EC 2.3.1.16), encoded by RHTO_02848. Included by getModelFromHomology
- 0.824099 prot_M7XHL1 [cytoplasm] + CoA [peroxisome] + 3-oxoicosanoyl-CoA [peroxisome] -> acetyl-CoA [peroxisome] + stearoyl-CoA [peroxisome]. acetyl-CoA C-acyltransferase (stearoyl-CoA) (EC 2.3.1.16), encoded by RHTO_07118. Included by getModelFromHomology
- 0.83277 prot_M7WZ16 [cytoplasm] + CoA [peroxisome] + 3-oxodocosanoyl-CoA [peroxisome] -> acetyl-CoA [peroxisome] + icosanoyl-CoA [peroxisome]. acetyl-CoA C-acyltransferase (icosanoyl-CoA) (EC 2.3.1.16), encoded by RHTO_00300. Included by getModelFromHomology
- 0.29083 prot_M7WHA9 [cytoplasm] + oxygen [peroxisome] + icosanoyl-CoA [peroxisome] -> hydrogen peroxide [peroxisome] + trans-icos-2-enoyl-CoA [peroxisome]. acyl-CoA oxidase (icosanoyl-CoA) (EC 1.3.3.6), encoded by RHTO_03890. Included by getModelFromHomology
- 0.823292 prot_M7X456 [cytoplasm] + CoA [peroxisome] + 3-oxodocosanoyl-CoA [peroxisome] -> acetyl-CoA [peroxisome] + icosanoyl-CoA [peroxisome]. acetyl-CoA C-acyltransferase (icosanoyl-CoA) (EC 2.3.1.16), encoded by RHTO_02848. Included by getModelFromHomology
- 0.824099 prot_M7XHL1 [cytoplasm] + CoA [peroxisome] + 3-oxodocosanoyl-CoA [peroxisome] -> acetyl-CoA [peroxisome] + icosanoyl-CoA [peroxisome]. acetyl-CoA C-acyltransferase (icosanoyl-CoA) (EC 2.3.1.16), encoded by RHTO_07118. Included by getModelFromHomology
- 0.83277 prot_M7WZ16 [cytoplasm] + CoA [peroxisome] + 3-oxotetracosanoyl-CoA [peroxisome] -> acetyl-CoA [peroxisome] + docosanoyl-CoA [peroxisome]. acetyl-CoA C-acyltransferase (docosanoyl-CoA) (EC 2.3.1.16), encoded by RHTO_00300. Included by getModelFromHomology
- 0.29083 prot_M7WHA9 [cytoplasm] + oxygen [peroxisome] + docosanoyl-CoA [peroxisome] -> hydrogen peroxide [peroxisome] + trans-docos-2-enoyl-CoA [peroxisome]. acyl-CoA oxidase (docosanoyl-CoA) (EC 1.3.3.6), encoded by RHTO_03890. Included by getModelFromHomology
- 0.823292 prot_M7X456 [cytoplasm] + CoA [peroxisome] + 3-oxotetracosanoyl-CoA [peroxisome] -> acetyl-CoA [peroxisome] + docosanoyl-CoA [peroxisome]. acetyl-CoA C-acyltransferase (docosanoyl-CoA) (EC 2.3.1.16), encoded by RHTO_02848. Included by getModelFromHomology
- 0.824099 prot_M7XHL1 [cytoplasm] + CoA [peroxisome] + 3-oxotetracosanoyl-CoA [peroxisome] -> acetyl-CoA [peroxisome] + docosanoyl-CoA [peroxisome]. acetyl-CoA C-acyltransferase (docosanoyl-CoA) (EC 2.3.1.16), encoded by RHTO_07118. Included by getModelFromHomology
- 0.83277 prot_M7WZ16 [cytoplasm] + CoA [peroxisome] + 3-oxo-cis-hexadec-9-enoyl-CoA [peroxisome] -> acetyl-CoA [peroxisome] + cis-tetradec-7-enoyl-CoA [peroxisome]. acetyl-CoA C-acyltransferase (cis-tetradec-7-enoyl-CoA) (EC 2.3.1.16), encoded by RHTO_00300. Included by getModelFromHomology
- 0.29083 prot_M7WHA9 [cytoplasm] + oxygen [peroxisome] + cis-tetradec-7-enoyl-CoA [peroxisome] -> hydrogen peroxide [peroxisome] + trans-2,cis-7-tetradecadienoyl-CoA [peroxisome]. acyl-CoA oxidase (cis-tetradec-7-enoyl-CoA) (EC 1.3.3.6), encoded by RHTO_03890. Included by getModelFromHomology
- 0.823292 prot_M7X456 [cytoplasm] + CoA [peroxisome] + 3-oxo-cis-hexadec-9-enoyl-CoA [peroxisome] -> acetyl-CoA [peroxisome] + cis-tetradec-7-enoyl-CoA [peroxisome]. acetyl-CoA C-acyltransferase (cis-tetradec-7-enoyl-CoA) (EC 2.3.1.16), encoded by RHTO_02848. Included by getModelFromHomology
- 0.824099 prot_M7XHL1 [cytoplasm] + CoA [peroxisome] + 3-oxo-cis-hexadec-9-enoyl-CoA [peroxisome] -> acetyl-CoA [peroxisome] + cis-tetradec-7-enoyl-CoA [peroxisome]. acetyl-CoA C-acyltransferase (cis-tetradec-7-enoyl-CoA) (EC 2.3.1.16), encoded by RHTO_07118. Included by getModelFromHomology
- 0.83277 prot_M7WZ16 [cytoplasm] + CoA [peroxisome] + 3-oxo-cis-tetradec-7-enoyl-CoA [peroxisome] -> acetyl-CoA [peroxisome] + cis-dodec-5-enoyl-CoA [peroxisome]. acetyl-CoA C-acyltransferase (cis-dodec-5-enoyl-CoA) (EC 2.3.1.16), encoded by RHTO_00300. Included by getModelFromHomology
- 0.29083 prot_M7WHA9 [cytoplasm] + oxygen [peroxisome] + cis-dodec-5-enoyl-CoA [peroxisome] -> hydrogen peroxide [peroxisome] + trans-2,cis-5-dodecadienoyl-CoA [peroxisome]. acyl-CoA oxidase (cis-dodec-5-enoyl-CoA) (EC 1.3.3.6), encoded by RHTO_03890. Included by getModelFromHomology
- 0.823292 prot_M7X456 [cytoplasm] + CoA [peroxisome] + 3-oxo-cis-tetradec-7-enoyl-CoA [peroxisome] -> acetyl-CoA [peroxisome] + cis-dodec-5-enoyl-CoA [peroxisome]. acetyl-CoA C-acyltransferase (cis-dodec-5-enoyl-CoA) (EC 2.3.1.16), encoded by RHTO_02848. Included by getModelFromHomology
- 0.824099 prot_M7XHL1 [cytoplasm] + CoA [peroxisome] + 3-oxo-cis-tetradec-7-enoyl-CoA [peroxisome] -> acetyl-CoA [peroxisome] + cis-dodec-5-enoyl-CoA [peroxisome]. acetyl-CoA C-acyltransferase (cis-dodec-5-enoyl-CoA) (EC 2.3.1.16), encoded by RHTO_07118. Included by getModelFromHomology
- 0.83277 prot_M7WZ16 [cytoplasm] + CoA [peroxisome] + 3-oxo-cis-dodec-5-enoyl-CoA [peroxisome] -> acetyl-CoA [peroxisome] + cis-dec-3-enoyl-CoA [peroxisome]. acetyl-CoA C-acyltransferase (cis-dec-3-enoyl-CoA) (EC 2.3.1.16), encoded by RHTO_00300. Included by getModelFromHomology
- 0.823292 prot_M7X456 [cytoplasm] + CoA [peroxisome] + 3-oxo-cis-dodec-5-enoyl-CoA [peroxisome] -> acetyl-CoA [peroxisome] + cis-dec-3-enoyl-CoA [peroxisome]. acetyl-CoA C-acyltransferase (cis-dec-3-enoyl-CoA) (EC 2.3.1.16), encoded by RHTO_02848. Included by getModelFromHomology
- 0.824099 prot_M7XHL1 [cytoplasm] + CoA [peroxisome] + 3-oxo-cis-dodec-5-enoyl-CoA [peroxisome] -> acetyl-CoA [peroxisome] + cis-dec-3-enoyl-CoA [peroxisome]. acetyl-CoA C-acyltransferase (cis-dec-3-enoyl-CoA) (EC 2.3.1.16), encoded by RHTO_07118. Included by getModelFromHomology
- 0.83277 prot_M7WZ16 [cytoplasm] + CoA [peroxisome] + 3-oxo-cis-octadec-9-enoyl-CoA [peroxisome] -> acetyl-CoA [peroxisome] + cis-hexadec-7-enoyl-CoA [peroxisome]. acetyl-CoA C-acyltransferase (cis-hexadec-7-enoyl-CoA) (EC 2.3.1.16), encoded by RHTO_00300. Included by getModelFromHomology
- 0.29083 prot_M7WHA9 [cytoplasm] + oxygen [peroxisome] + cis-hexadec-7-enoyl-CoA [peroxisome] -> hydrogen peroxide [peroxisome] + trans-2,cis-7-hexadecadienoyl-CoA [peroxisome]. acyl-CoA oxidase (cis-hexadec-7-enoyl-CoA) (EC 1.3.3.6), encoded by RHTO_03890. Included by getModelFromHomology
- 0.823292 prot_M7X456 [cytoplasm] + CoA [peroxisome] + 3-oxo-cis-octadec-9-enoyl-CoA [peroxisome] -> acetyl-CoA [peroxisome] + cis-hexadec-7-enoyl-CoA [peroxisome]. acetyl-CoA C-acyltransferase (cis-hexadec-7-enoyl-CoA) (EC 2.3.1.16), encoded by RHTO_02848. Included by getModelFromHomology
- 0.824099 prot_M7XHL1 [cytoplasm] + CoA [peroxisome] + 3-oxo-cis-octadec-9-enoyl-CoA [peroxisome] -> acetyl-CoA [peroxisome] + cis-hexadec-7-enoyl-CoA [peroxisome]. acetyl-CoA C-acyltransferase (cis-hexadec-7-enoyl-CoA) (EC 2.3.1.16), encoded by RHTO_07118. Included by getModelFromHomology
- 0.83277 prot_M7WZ16 [cytoplasm] + CoA [peroxisome] + 3-oxo-cis-hexadec-7-enoyl-CoA [peroxisome] -> acetyl-CoA [peroxisome] + cis-tetradec-5-enoyl-CoA [peroxisome]. acetyl-CoA C-acyltransferase (cis-tetradec-5-enoyl-CoA) (EC 2.3.1.16), encoded by RHTO_00300. Included by getModelFromHomology
- 0.29083 prot_M7WHA9 [cytoplasm] + oxygen [peroxisome] + cis-tetradec-5-enoyl-CoA [peroxisome] -> hydrogen peroxide [peroxisome] + trans-2,cis-5-tetradecadienoyl-CoA [peroxisome]. acyl-CoA oxidase (cis-tetradec-5-enoyl-CoA) (EC 1.3.3.6), encoded by RHTO_03890. Included by getModelFromHomology
- 0.823292 prot_M7X456 [cytoplasm] + CoA [peroxisome] + 3-oxo-cis-hexadec-7-enoyl-CoA [peroxisome] -> acetyl-CoA [peroxisome] + cis-tetradec-5-enoyl-CoA [peroxisome]. acetyl-CoA C-acyltransferase (cis-tetradec-5-enoyl-CoA) (EC 2.3.1.16), encoded by RHTO_02848. Included by getModelFromHomology
- 0.824099 prot_M7XHL1 [cytoplasm] + CoA [peroxisome] + 3-oxo-cis-hexadec-7-enoyl-CoA [peroxisome] -> acetyl-CoA [peroxisome] + cis-tetradec-5-enoyl-CoA [peroxisome]. acetyl-CoA C-acyltransferase (cis-tetradec-5-enoyl-CoA) (EC 2.3.1.16), encoded by RHTO_07118. Included by getModelFromHomology
- 0.83277 prot_M7WZ16 [cytoplasm] + CoA [peroxisome] + 3-oxo-cis-tetradec-5-enoyl-CoA [peroxisome] -> acetyl-CoA [peroxisome] + cis-dodec-3-enoyl-CoA [peroxisome]. acetyl-CoA C-acyltransferase (cis-dodec-3-enoyl-CoA) (EC 2.3.1.16), encoded by RHTO_00300. Included by getModelFromHomology
- 0.823292 prot_M7X456 [cytoplasm] + CoA [peroxisome] + 3-oxo-cis-tetradec-5-enoyl-CoA [peroxisome] -> acetyl-CoA [peroxisome] + cis-dodec-3-enoyl-CoA [peroxisome]. acetyl-CoA C-acyltransferase (cis-dodec-3-enoyl-CoA) (EC 2.3.1.16), encoded by RHTO_02848. Included by getModelFromHomology
- 0.824099 prot_M7XHL1 [cytoplasm] + CoA [peroxisome] + 3-oxo-cis-tetradec-5-enoyl-CoA [peroxisome] -> acetyl-CoA [peroxisome] + cis-dodec-3-enoyl-CoA [peroxisome]. acetyl-CoA C-acyltransferase (cis-dodec-3-enoyl-CoA) (EC 2.3.1.16), encoded by RHTO_07118. Included by getModelFromHomology